One subsystem of 267747.3 (emmamglass/PATHGENN), a genome-scale metabolic model of Cutibacterium acnes KPA171202: 4 reactions and 8 genes.
The model file names no subsystems; reactions are grouped by the subsystem or pathway that their identifiers have in BiGG, VMH, KEGG or MetaCyc, so a group may be only a fragment of its pathway.
Gene identifiers with a prefix, such as alus:STSP2_02529, appear to be sequence matches in KEGG and can belong to other species.

reaction | equation | compartment | EC | gene rule | PMID
R06099 | LacCer + H2O ⇌ alpha-D-Galactose + Glucocerebroside | cytosol | 3.2.1.23 | alus:STSP2_02529 or pac:PPA1700 or ttm:Tthe_1930 | -
Digalactosylceramide galactohydrolase | Digalactosylceramide + H2O ⇌ beta D-Galactose + Cerebroside | cytosol | 3.2.1.22 | pac:PPA2057 | -
Acylneuraminyl hydrolase | Cerebroside + 5-acetamido-3,5-dideoxy-D-glycero-beta-D-galacto-non-2-ulopyranosonate ⇌ GM4 + H2O | cytosol | 3.2.1.18 | pac:PPA0685 or pac:PPA0684 or pac:PPA1560 | -
N-Acylsphingosine amidohydrolase | Ceramide + H2O ⇌ Sphingoid + Fatty acid | cytosol | 3.5.1.23 | nfr:ERS450000_03561 | -

Subsystem: Sphingolipid metabolism